Lactobacillus gasseri SV-16A-US (Tjmoutinho/Lactobacillus): Atrazine degradation
Organism: Lactobacillus gasseri
4 reactions and 3 genes.
The model file names no subsystems; reactions are grouped by the subsystem or pathway that their identifiers have in BiGG, VMH, KEGG or MetaCyc, so a group may be only a fragment of its pathway.

reaction | equation | compartment | EC | gene rule | PMID
rxn04779_c: rxn04779 | H2O + H+ + Cyromazine <=> NH3 + N-Cyclopropylammeline | cytosol | 3.5.4.- | 575604_._3_._peg_._1349 | -
rxn04780_c: rxn04780 | H2O + H+ + N-Cyclopropylammeline <=> NH3 + N-Cyclopropylammelide | cytosol | 3.5.4.- | 575604_._3_._peg_._1349 | -
rxn04781_c: rxn04781 | H2O + H+ + N-Cyclopropylammelide <=> Cyanuric acid + Cyclopropylamine | cytosol | 3.5.4.- | 575604_._3_._peg_._1349 | -
rxn03849_c: biuret amidohydrolase | H2O + Biuret <=> NH3 + Allophanate | cytosol | 3.5.1.84 | 575604_._3_._peg_._1583 or 575604_._3_._peg_._629 | -